A KEGG organism pathway
Organism: Serratia sp. FS14 (Prokaryotes > Bacteria > Enterobacteria > Serratia)
Projected from a reference pathway through KEGG orthologs, so not all of it need apply to this organism.

Reactions
Phosphonoacetaldehyde => Acetaldehyde. Phosphonoacetaldehyde + H2O <=> Acetaldehyde + Orthophosphate (R00747, EC 3.11.1.1). Catalysed by phosphonoacetaldehyde hydrolase: L085_18015.
Methylphosphonate => alpha-D-Ribose 1-methylphosphonate 5-triphosphate. ATP + Methylphosphonate <=> alpha-D-Ribose 1-methylphosphonate 5-triphosphate + Adenine (R10185, EC 2.7.8.37). Catalysed by alpha-D-ribose 1-methylphosphonate 5-triphosphate synthase subunit PhnL: L085_01780; alpha-D-ribose 1-methylphosphonate 5-triphosphate synthase subunit PhnI: L085_01765; alpha-D-ribose 1-methylphosphonate 5-triphosphate synthase subunit PhnH: phnH (L085_01760); alpha-D-ribose 1-methylphosphonate 5-triphosphate synthase subunit PhnG: L085_01755.
alpha-D-Ribose 1-methylphosphonate 5-triphosphate => alpha-D-Ribose 1-methylphosphonate 5-phosphate. alpha-D-Ribose 1-methylphosphonate 5-triphosphate + H2O <=> alpha-D-Ribose 1-methylphosphonate 5-phosphate + Diphosphate (R10186, EC 3.6.1.63). Catalysed by alpha-D-ribose 1-methylphosphonate 5-triphosphate diphosphatase: L085_01785.
alpha-D-Ribose 1-methylphosphonate 5-phosphate => Methane + alpha-D-Ribose 1,2-cyclic phosphate 5-phosphate. alpha-D-Ribose 1-methylphosphonate 5-phosphate + S-Adenosyl-L-methionine + Reduced acceptor <=> alpha-D-Ribose 1,2-cyclic phosphate 5-phosphate + Methane + L-Methionine + 5'-Deoxyadenosine + Acceptor (R10204, EC 4.7.1.1). Catalysed by alpha-D-ribose 1-methylphosphonate 5-phosphate C-P lyase: L085_01770.
alpha-D-Ribose 1,2-cyclic phosphate 5-phosphate => D-Ribose 1,5-bisphosphate. alpha-D-Ribose 1,2-cyclic phosphate 5-phosphate + H2O <=> D-Ribose 1,5-bisphosphate (R10205, EC 3.1.4.55). Catalysed by phosphoribosyl 1,2-cyclic phosphate phosphodiesterase: phnP (L085_01800).
2-Aminoethylphosphonate => Phosphonoacetaldehyde. 2-Aminoethylphosphonate + Pyruvate <=> Phosphonoacetaldehyde + L-Alanine (R04152, EC 2.6.1.37). Catalysed by 2-aminoethylphosphonate-pyruvate transaminase: L085_18020.

Compounds on the reference map, across all species
Pyruvate; Acetate; Glycine; Formate; Phosphoenolpyruvate; Acetaldehyde; D-Ribose 5-phosphate; D-Ribose 1,5-bisphosphate; Methane; 3-Phosphonopyruvate; Phosphonoacetaldehyde; 2-Aminoethylphosphonate; L-Phosphinothricin; 2-Amino-3-phosphonopropanoate; CMP-2-aminoethylphosphonate; CMP-N-trimethyl-2-aminoethylphosphonate; Diacylglyceryl-2-aminoethylphosphonate; Diacylglyceryl-N-trimethyl-2-aminoethylphosphonate; Lipophosphonoglycan; (2-Amino-1-hydroxyethyl)phosphonate; N-Monomethyl-2-aminoethylphosphonate; N-Dimethyl-2-aminoethylphosphonate; Ceramide 2-aminoethylphosphonate; Phosphonoacetate; Ciliatocholate; 1-Carboxyvinyl carboxyphosphonate; 3-(Hydrohydroxyphosphoryl)pyruvate; 2-Hydroxyethylphosphonate; Hydroxymethylphosphonate; Phosphonoformate; Bialaphos; N-Trimethyl-2-aminoethylphosphonate; Rhizocticin B; 2-Oxo-4-phosphonobutanoate; FR 900098; Formylphosphonate; Rhizocticin A; Phosphonoformyl-CMP; 2-Phosphinomethylmalate; Deamino-alpha-keto-demethylphosphinothricin; N-Acetyldemethylphosphinothricin; N-Acetyldemethylphosphinothricin tripeptide; N-Acetylbialaphos; N-Acetylphosphinothricin; Rhizocticin C; Rhizocticin D; Demethylphosphinothricin; Methylphosphonate; alpha-D-Ribose 1-methylphosphonate 5-triphosphate; alpha-D-Ribose 1-methylphosphonate 5-phosphate; alpha-D-Ribose 1,2-cyclic phosphate 5-phosphate; D-Ribose 2,5-bisphosphate; 3-Phosphinomethylmalate; 2-Acetamidoethylphosphonate; N-Ethylacetamide; (R)-2-(Phosphonomethyl)malate; (1R)-(2-Amino-1-hydroxyethyl)phosphonate

Name of this pathway: Phosphonate and phosphinate metabolism - Serratia sp. FS14
KEGG pathway serf00440
Class: Metabolism > Metabolism of other amino acids

Natural products containing carbon-phosphorous bonds, so-called C-P compounds, are derivatives of phosphonate and phosphinate with substitution of alkyl group for hydrogen of phosphorus-hydrogen bonds. C-P compounds have been found in many organisms, but only protists and bacteria, mostly Actinobacteria, have biosynthetic capacity. A common reaction in the biosynthetic pathway is C-P bond forming reaction from phosphoenolpyruvate (PEP) to phosphonopyruvate (PnPy) catalyzed by PEP phosphomutase. 2-Aminoethylphosphonate (AEP) is the most abundant C-P compound in the natural world. AEP derivatives include phosphonoprotein, phosphonoglycan, and phosphonolipid. Other known C-P compounds are bioactive substances used in medicine (antibiotics) and agriculture (herbicide) such as fosfomycin, FR-33289, rhizocticin, and bialaphos.

Related pathways
Glycolysis / Gluconeogenesis; Pentose phosphate pathway; Glycine, serine and threonine metabolism
